One subsystem of GCA_030296915.1 (dienerlab/2026_strain_course), a genome-scale metabolic model of an organism or community that the file does not name: 7 reactions and 2 genes.

- ATP + CoA + Acetate -> PPi + H+ + AMP + Acetyl-CoA in the cytosol. Acetate:CoA ligase (AMP-forming) (EC 6.2.1.1), no gene assigned. KEGG R00235; MetaNetX MNXR95413.
- ATP + Acetate -> PPi + Acetyl adenylate in the cytosol. ATP:acetate adenylyltransferase (EC 6.2.1.1), no gene assigned. KEGG R00316; MetaNetX MNXR105307.
- CoA + Acetyl adenylate -> H+ + AMP + Acetyl-CoA in the cytosol. acetyl adenylate:CoA acetyltransferase (EC 6.2.1.1), no gene assigned. KEGG R00236; MetaNetX MNXR105304.
- 2-Oxoglutarate + L-Leucine <-> L-Glutamate + 4MOP in the cytosol. L-Leucine:2-oxoglutarate aminotransferase (EC 2.6.1.42), encoded by AP028031_1_1959. KEGG R01090; MetaNetX MNXR96229.
- 2-Oxoglutarate + L-Valine <-> L-Glutamate + 3-Methyl-2-oxobutanoate in the cytosol. L-Valine:2-oxoglutarate aminotransferase (EC 2.6.1.42), encoded by AP028031_1_1959. KEGG R01214; MetaNetX MNXR96230.
- 2-Oxoglutarate + L-Isoleucine <-> L-Glutamate + 3MOP in the cytosol. L-Isoleucine:2-oxoglutarate aminotransferase (EC 2.6.1.42), encoded by AP028031_1_1959. KEGG R02199; MetaNetX MNXR96228.
- CoA + 2-Oxobutyrate + 2 Oxidizedferredoxin -> H+ + CO2 + Propionyl-CoA + 2 Reducedferredoxin in the cytosol. 2-oxobutanoate:ferredoxin 2-oxidoreductase (CoA-propionylating) (EC 1.2.7.1), encoded by AP028031_1_1272.

Genes: AP028031_1_1959, AP028031_1_1272

Subsystem: L-isoleucine biosynthesis V